Beta oxidation of unsaturated fatty acids (n-9) (peroxisomal) in Homo sapiens
Subsystem of MDMAMB_231 (SysBioChalmers/EnzymeConstrained_humanModels), a genome-scale metabolic model of Homo sapiens. It holds 38 reactions and 9 genes.

1. Acyl Coenzyme A Oxidase (HMR_3326), EC 1.3.3.6
   hexacosenoyl-CoA + O2 → H2O2 + trans,cis-2,17-hexacosadienoyl-CoA  (peroxisome)
   Genes: ACOX3 or ACOX1

2. Enoyl Coenzyme A Hydratase (HMR_3327), EC 4.2.1.17
   H2O + trans,cis-2,17-hexacosadienoyl-CoA → 3(S)-hydroxy-hexacosenoyl-CoA  (peroxisome)
   Genes: HADHA and EHHADH and ECI1 and ECI2

3. 3-Hydroxyacyl Coenzyme A Dehydrogenase (HMR_3328), EC 1.1.1.35, 1.1.1.211
   3(S)-hydroxy-hexacosenoyl-CoA + NAD+ → 3-oxo-hexacosenoyl-CoA + H+ + NADH  (peroxisome)
   Genes: ACAA1 and EHHADH and HSD17B4

4. Acetyl Coenzyme A C-Acyltransferase (HMR_3329), EC 2.3.1.16
   3-oxo-hexacosenoyl-CoA + CoA → (15Z)-tetracosenoyl-CoA + acetyl-CoA  (peroxisome)
   Genes: ACAA1 and MYO5B

5. Acyl Coenzyme A Oxidase (HMR_3330), EC 1.3.3.6
   (15Z)-tetracosenoyl-CoA + O2 → H2O2 + trans,cis-2,15-tetracosadienoyl-CoA  (peroxisome)
   Genes: ACOX3 or ACOX1

6. Enoyl Coenzyme A Hydratase (HMR_3331), EC 4.2.1.17
   H2O + trans,cis-2,15-tetracosadienoyl-CoA → 3(S)-hydroxy-cis-15-tetracosaenoyl-CoA  (peroxisome)
   Genes: HADHA and EHHADH and ECI1 and ECI2

7. 3-Hydroxyacyl Coenzyme A Dehydrogenase (HMR_3332), EC 1.1.1.35, 1.1.1.211
   3(S)-hydroxy-cis-15-tetracosaenoyl-CoA + NAD+ → 3-oxo-cis-15-tetracosaenoyl-CoA + H+ + NADH  (peroxisome)
   Genes: ACAA1 and EHHADH and HSD17B4

8. Acetyl Coenzyme A C-Acyltransferase (HMR_3333), EC 2.3.1.16
   3-oxo-cis-15-tetracosaenoyl-CoA + CoA → (13Z)-docosenoyl-CoA + acetyl-CoA  (peroxisome)
   Genes: ACAA1 and MYO5B

9. Acyl Coenzyme A Oxidase (HMR_3334), EC 1.3.3.6
   (13Z)-docosenoyl-CoA + O2 → H2O2 + trans,cis-2,13-docosadienoyl-CoA  (peroxisome)
   Genes: ACOX3 or ACOX1

10. Enoyl Coenzyme A Hydratase (HMR_3335), EC 4.2.1.17
   H2O + trans,cis-2,13-docosadienoyl-CoA → 3(S)-hydroxy-13-cis-docosenoyl-CoA  (peroxisome)
   Genes: HADHA and EHHADH and ECI1 and ECI2

11. 3-Hydroxyacyl Coenzyme A Dehydrogenase (HMR_3336), EC 1.1.1.35, 1.1.1.211
   3(S)-hydroxy-13-cis-docosenoyl-CoA + NAD+ → 3-oxo-13cis-docosenoyl-CoA + H+ + NADH  (peroxisome)
   Genes: ACAA1 and EHHADH and HSD17B4

12. Acetyl Coenzyme A C-Acyltransferase (HMR_3337), EC 2.3.1.16
   3-oxo-13cis-docosenoyl-CoA + CoA → (11Z)-eicosenoyl-CoA + acetyl-CoA  (peroxisome)
   Genes: ACAA1 and MYO5B

13. Acyl Coenzyme A Oxidase (HMR_3338), EC 1.3.3.6
   (11Z)-eicosenoyl-CoA + O2 → H2O2 + trans,cis-2,11-eicosadienoyl-CoA  (peroxisome)
   Genes: ACOX3 or ACOX1

14. Enoyl Coenzyme A Hydratase (HMR_3339), EC 4.2.1.17
   H2O + trans,cis-2,11-eicosadienoyl-CoA → 3(S)-hydroxy-11-cis-eicosenoyl-CoA  (peroxisome)
   Genes: HADHA and EHHADH and ECI1 and ECI2

15. 3-Hydroxyacyl Coenzyme A Dehydrogenase (HMR_3340), EC 1.1.1.35, 1.1.1.211
   3(S)-hydroxy-11-cis-eicosenoyl-CoA + NAD+ → 3-oxo-11-cis-eicosenoyl-CoA + H+ + NADH  (peroxisome)
   Genes: ACAA1 and EHHADH and HSD17B4

16. Acetyl Coenzyme A C-Acyltransferase (HMR_3341), EC 2.3.1.16
   3-oxo-11-cis-eicosenoyl-CoA + CoA → acetyl-CoA + oleoyl-CoA  (peroxisome)
   Genes: ACAA1 and MYO5B

17. Acyl Coenzyme A Oxidase (HMR_3342), EC 1.3.3.6
   O2 + oleoyl-CoA → H2O2 + trans,cis-octadeca-2,9-dienoyl-CoA  (peroxisome)
   Genes: ACOX3 or ACOX1

18. Enoyl Coenzyme A Hydratase (HMR_3343), EC 4.2.1.17
   H2O + trans,cis-octadeca-2,9-dienoyl-CoA → (S)-3-hydroxyoleyleoyl-CoA  (peroxisome)
   Genes: HADHA and EHHADH and ECI1 and ECI2

19. 3-Hydroxyacyl Coenzyme A Dehydrogenase (HMR_3344), EC 1.1.1.35, 1.1.1.211
   (S)-3-hydroxyoleyleoyl-CoA + NAD+ → 3-oxooleoyl-CoA + H+ + NADH  (peroxisome)
   Genes: ACAA1 and EHHADH and HSD17B4

20. Acetyl Coenzyme A C-Acyltransferase (HMR_3345), EC 2.3.1.16
   3-oxooleoyl-CoA + CoA → 7-hexadecenoyl-CoA + acetyl-CoA  (peroxisome)
   Genes: ACAA1 and MYO5B

21. Acyl Coenzyme A Oxidase (HMR_3346), EC 1.3.3.6
   7-hexadecenoyl-CoA + O2 → H2O2 + trans,cis-hexadeca-2,7-dienoyl-CoA  (peroxisome)
   Genes: ACOX3 or ACOX1
   Evidence: PMID 1047780, 8973539, 11135616

22. Enoyl Coenzyme A Hydratase (HMR_3347), EC 4.2.1.17
   H2O + trans,cis-hexadeca-2,7-dienoyl-CoA → (S)-3-hydroxy-7-hexadecenoyl-CoA  (peroxisome)
   Genes: HADHA and EHHADH and ECI1 and ECI2
   Evidence: PMID 9920399, 10407780, 9568246, 7923814

23. 3-Hydroxyacyl Coenzyme A Dehydrogenase (HMR_3348), EC 1.1.1.35, 1.1.1.211
   (S)-3-hydroxy-7-hexadecenoyl-CoA + NAD+ → 3-oxo-7-hexadecenoyl-CoA + H+ + NADH  (peroxisome)
   Genes: ACAA1 and EHHADH and HSD17B4
   Evidence: PMID 7923814, 8319713, 11427448, 9920399

24. Acetyl Coenzyme A C-Acyltransferase (HMR_3349), EC 2.3.1.16
   3-oxo-7-hexadecenoyl-CoA + CoA → 5-tetradecenoyl-CoA + acetyl-CoA  (peroxisome)
   Genes: ACAA1 and MYO5B
   Evidence: PMID 7923814, 9920399, 9568246

25. Acyl Coenzyme A Oxidase (HMR_3350), EC 1.3.3.6
   5-tetradecenoyl-CoA + O2 → H2O2 + trans,cis-myristo-2,5-dienoyl-CoA  (peroxisome)
   Genes: ACOX3 or ACOX1
   Evidence: PMID 1047780, 8973539, 11135616

26. Enoyl Coenzyme A Hydratase (HMR_3351), EC 4.2.1.17
   H2O + trans,cis-myristo-2,5-dienoyl-CoA → cis-(3S)-hydroxytetradec-5-enoyl-CoA  (peroxisome)
   Genes: HADHA and EHHADH and ECI1 and ECI2
   Evidence: PMID 9568246, 7923814, 9920399, 10407780

27. 3-Hydroxyacyl Coenzyme A Dehydrogenase (HMR_3352), EC 1.1.1.35, 1.1.1.211
   cis-(3S)-hydroxytetradec-5-enoyl-CoA + NAD+ → 3-oxomyrist-5-enoyl-CoA + H+ + NADH  (peroxisome)
   Genes: ACAA1 and EHHADH and HSD17B4
   Evidence: PMID 8319713, 11427448, 9920399, 7923814

28. Acetyl Coenzyme A C-Acyltransferase (HMR_3353), EC 2.3.1.16
   3-oxomyrist-5-enoyl-CoA + CoA → (3Z)-dodecenoyl-CoA + acetyl-CoA  (peroxisome)
   Genes: ACAA1 and MYO5B
   Evidence: PMID 9920399, 9568246, 7923814

29. HMR_3355, EC 5.3.3.8
   (2E)-dodecenoyl-CoA ⇌ (3Z)-dodecenoyl-CoA  (peroxisome)
   Genes: HADHA and EHHADH and ECI1 and ECI2
   Evidence: PMID 8486162

30. HMR_3364, EC 1.3.3.6
   O2 + palmitoleoyl-CoA → H2O2 + trans,cis-hexadeca-2,9-dienoyl-CoA  (peroxisome)
   Genes: ACOX3 or ACOX1
   Evidence: PMID 1047780, 8973539, 11135616

31. HMR_3365, EC 4.2.1.17
   H2O + trans,cis-hexadeca-2,9-dienoyl-CoA → (S)-3-hydroxypalmitoleoyl-CoA  (peroxisome)
   Genes: HADHA and EHHADH and ECI1 and ECI2
   Evidence: PMID 9920399, 10407780, 9568246, 7923814

32. HMR_3367, EC 1.1.1.35, 1.1.1.211
   (S)-3-hydroxypalmitoleoyl-CoA + NAD+ → 3-oxopalmitoleoyl-CoA + H+ + NADH  (peroxisome)
   Genes: ACAA1 and EHHADH and HSD17B4
   Evidence: PMID 7923814, 8319713, 11427448, 9920399

33. HMR_3368, EC 2.3.1.16
   3-oxopalmitoleoyl-CoA + CoA → (7Z)-tetradecenoyl-CoA + acetyl-CoA  (peroxisome)
   Genes: ACAA1 and MYO5B
   Evidence: PMID 7923814, 9920399, 9568246

34. HMR_3369, EC 1.3.3.6
   (7Z)-tetradecenoyl-CoA + O2 → H2O2 + trans,cis-myristo-2,7-dienoyl-CoA  (peroxisome)
   Genes: ACOX3 or ACOX1
   Evidence: PMID 1047780, 8973539, 11135616

35. HMR_3370, EC 4.2.1.17
   H2O + trans,cis-myristo-2,7-dienoyl-CoA → cis-(3S)-hydroxytetradec-7-enoyl-CoA  (peroxisome)
   Genes: HADHA and EHHADH and ECI1 and ECI2
   Evidence: PMID 9568246, 7923814, 9920399, 10407780

36. HMR_3372, EC 1.1.1.35, 1.1.1.211
   cis-(3S)-hydroxytetradec-7-enoyl-CoA + NAD+ → 3-oxomyrist-7-enoyl-CoA + H+ + NADH  (peroxisome)
   Genes: ACAA1 and EHHADH and HSD17B4
   Evidence: PMID 8319713, 11427448, 9920399, 7923814

37. HMR_3373, EC 2.3.1.16
   3-oxomyrist-7-enoyl-CoA + CoA → (5Z)-dodecenoyl-CoA + acetyl-CoA  (peroxisome)
   Genes: ACAA1 and MYO5B
   Evidence: PMID 9920399, 9568246, 7923814

38. HMR_3375, EC 5.3.3.8
   (2E)-dodecenoyl-CoA ⇌ (5Z)-dodecenoyl-CoA  (peroxisome)
   Genes: HADHA and EHHADH and ECI1 and ECI2

Genes: ACOX3, ACOX1, HADHA, EHHADH, ECI1, ECI2, ACAA1, HSD17B4, MYO5B